One subsystem of 1219382.0 (lanl/friendlyNets), a genome-scale metabolic model of Acinetobacter nectaris: 6 reactions and 4 genes.
The model file names no subsystems; reactions are grouped by the subsystem or pathway that their identifiers have in BiGG, VMH, KEGG or MetaCyc, so a group may be only a fragment of its pathway.

reaction | equation | compartment | EC | gene rule | PMID
5-demethylubiquinone-8 methyltransferase | 2-Octaprenyl-3-methyl-5-hydroxy-6-methoxy-1,4-benzoquinol + S-Adenosyl-L-methionine ⇌ S-Adenosyl-homocysteine + H+ + Ubiquinol-8 | cytosol | 2.1.1.64 | MCF9046985.1 | -
2-Octaprenyl-6-methoxy-benzoquinol methylase | 2-Octaprenyl-6-methoxy-1,4-benzoquinol + S-Adenosyl-L-methionine ⇌ 2-Octaprenyl3-methyl-6-methoxy- 1,4-benzoquinol + S-Adenosyl-homocysteine + H+ | cytosol | 2.1.1.201 | MCF9045598.1 | -
2-octaprenyl-3-methyl-6-methoxy-1,4-benzoquinol hydroxylase | O2 + 2-Octaprenyl3-methyl-6-methoxy- 1,4-benzoquinol + A(H2) → H2O + 2-Octaprenyl-3-methyl-5-hydroxy-6-methoxy-1,4-benzoquinone + an oxidized electron carrier | cytosol | 1.14.-.-, 1.14.99.60 | - | -
GTP 7,8-8,9-dihydrolase | H2O + GTP → Formate + H+ + 7,8-Dihydroneopterin 3'-triphosphate | cytosol | 3.5.4.16 | MCF9046882.1 or MCF9046227.1 | -
1,4-dihydroxy-2-naphthoate octaprenyltransferase | 1-4-Dihydroxy-2-naphthoate + Farnesylfarnesylgeraniol → CO2 + PPi + 2-Demethylmenaquinol 8 | cytosol | 2.5.1.74 | - | -
2-OCTAPRENYL-6-METHOXYPHENOL-HYDROX-RXN | NADPH + O2 + H+ + 2-Octaprenyl-6-methoxyphenol → H2O + NADP + 2-Octaprenyl-6-methoxy-1,4-benzoquinol | cytosol | 1.14.13.- | - | -

Genes: MCF9046985.1, MCF9046882.1, MCF9046227.1, MCF9045598.1

Subsystem: superpathway of chorismate metabolism